Path2Models BMID000000142671: Phenylpropanoid biosynthesis
Organism: Bacillus subtilis BEST7613
4 reactions and 2 genes.
The model assigns no subsystems; reactions are grouped by the KEGG pathway of their KEGG reaction, so a group may be only a fragment of its pathway. Arrows are two-way because the pipeline did not curate directions.

reaction | equation | compartment | EC | gene rule | PMID
Donor:hydrogen-peroxide oxidoreductase | 4-hydroxycinnamyl alcohol ⇌ p-hydroxyphenyl lignin | intracellular | 1.11.1.21, 1.11.1.7 | BEST7613_2800 | -
Donor:hydrogen-peroxide oxidoreductase | coniferol ⇌ guaiacyl lignin | intracellular | 1.11.1.21, 1.11.1.7 | BEST7613_2800 | -
Donor:hydrogen-peroxide oxidoreductase | sinapyl alcohol ⇌ syringal lignin | intracellular | 1.11.1.21, 1.11.1.7 | BEST7613_2800 | -
beta-D-Glucosyl-2-coumarinate glucohydrolase | H2O + cis-beta-D-glucosyl-2-hydroxycinnamate ⇌ cis-2-coumarate + D-glucopyranose | intracellular | 3.2.1.21 | BEST7613_5916 | -

Genes: BEST7613_2800, BEST7613_5916